Pathway: Nucleotide metabolism - Longicatena caecimuris
KEGG pathway lcg01232
Organism: Longicatena caecimuris (Prokaryotes > Bacteria > other Bacillota > Longicatena)
Projected from a reference pathway through KEGG orthologs, so not all of it need apply to this organism.
Class: Pathway map

## Deoxyribonucleotide biosynthesis, ADP/GDP/CDP/UDP => dATP/dGTP/dCTP/dUTP (module M00053, complete in this genome)
1. ADP => dADP. dADP + Thioredoxin disulfide + H2O <=> Thioredoxin + ADP (R02017, EC 1.17.4.1). Catalysed by ribonucleoside-diphosphate reductase alpha chain: L3BBH23_22330; ribonucleoside-diphosphate reductase beta chain: nrdB (L3BBH23_22320).
2. dADP <=> dATP. ATP + dADP <=> ADP + dATP (R01137, EC 2.7.4.6). Catalysed by nucleoside-diphosphate kinase: L3BBH23_23740.
3. New starting compound: GDP => dGDP. dGDP + Thioredoxin disulfide + H2O <=> GDP + Thioredoxin (R02019, EC 1.17.4.1). Catalysed by ribonucleoside-diphosphate reductase alpha chain: L3BBH23_22330; ribonucleoside-diphosphate reductase beta chain: nrdB.
4. dGDP <=> dGTP. ATP + dGDP <=> ADP + dGTP (R01857, EC 2.7.4.6). Catalysed by nucleoside-diphosphate kinase: L3BBH23_23740.
5. New starting compound: CDP => dCDP. dCDP + Thioredoxin disulfide + H2O <=> Thioredoxin + CDP (R02024, EC 1.17.4.1). Catalysed by ribonucleoside-diphosphate reductase alpha chain: L3BBH23_22330; ribonucleoside-diphosphate reductase beta chain: nrdB.
6. dCDP <=> dCTP. ATP + dCDP <=> ADP + dCTP (R02326, EC 2.7.4.6). Catalysed by nucleoside-diphosphate kinase: L3BBH23_23740.
7. New starting compound: UDP <=> dUDP. dUDP + Thioredoxin disulfide + H2O <=> Thioredoxin + UDP (R02018, EC 1.17.4.1). Catalysed by ribonucleoside-diphosphate reductase alpha chain: L3BBH23_22330; ribonucleoside-diphosphate reductase beta chain: nrdB.
8. dUDP <=> dUTP. ATP + dUDP <=> ADP + dUTP (R02331, EC 2.7.4.6). Catalysed by nucleoside-diphosphate kinase: L3BBH23_23740.

## Pyrimidine deoxyribonucleotide biosynthesis, UDP => dTTP (module M00938, complete in this genome)
1. UDP <=> dUDP. Reaction R02018 (L3BBH23_22330, nrdB), as in step 7 of module M00053.
2. dUDP <=> dUTP. Reaction R02331 (L3BBH23_23740), as in step 8 of module M00053.
3. dUTP => dUMP. dUTP + H2O <=> dUMP + Diphosphate (R02100, EC 3.6.1.23). Catalysed by dUTP diphosphatase: dut_1 (L3BBH23_11900), dut_2 (L3BBH23_19610).
4. dUMP => dTMP. 5,10-Methylenetetrahydrofolate + dUMP + NADPH + H+ <=> Tetrahydrofolate + dTMP + NADP+ (R06613, EC 2.1.1.148). Catalysed by thymidylate synthase (FAD): L3BBH23_19620.
5. dTMP => dTDP. ATP + dTMP <=> ADP + dTDP (R02094, EC 2.7.4.9). Catalysed by dTMP kinase: tmk (L3BBH23_00270).
6. dTDP <=> dTTP. ATP + dTDP <=> ADP + dTTP (R02093, EC 2.7.4.6). Catalysed by nucleoside-diphosphate kinase: L3BBH23_23740.

## Guanine ribonucleotide biosynthesis, IMP => GDP,GTP (module M00050, complete in this genome)
1. IMP => Xanthosine 5'-phosphate. IMP + NAD+ + H2O <=> Xanthosine 5'-phosphate + NADH + H+ (R01130, EC 1.1.1.205). Catalysed by IMP dehydrogenase: L3BBH23_27310.
2. Xanthosine 5'-phosphate => GMP. ATP + Xanthosine 5'-phosphate + Ammonia <=> AMP + Diphosphate + GMP (R01230, EC 6.3.5.2). Catalysed by GMP synthase (glutamine-hydrolysing): guaA (L3BBH23_08220), guaA2 (L3BBH23_21170). Alternatively: ATP + Xanthosine 5'-phosphate + L-Glutamine + H2O <=> AMP + Diphosphate + GMP + L-Glutamate (R01231, EC 6.3.5.2). Catalysed by GMP synthase (glutamine-hydrolysing): guaA, guaA2.
3. GMP <=> GDP. ATP + GMP <=> ADP + GDP (R00332, EC 2.7.4.8). Catalysed by guanylate kinase: gmk (L3BBH23_17320).
4. GDP <=> GTP. ATP + GDP <=> ADP + GTP (R00330, EC 2.7.4.6). Catalysed by nucleoside-diphosphate kinase: L3BBH23_23740.

## Pyrimidine ribonucleotide biosynthesis, UMP => UDP/UTP,CDP/CTP (module M00052, complete in this genome)
1. UMP <=> UDP. ATP + UMP <=> ADP + UDP (R00158, EC 2.7.4.22). Catalysed by uridylate kinase: pyrH (L3BBH23_13480).
2. UDP <=> UTP. ATP + UDP <=> ADP + UTP (R00156, EC 2.7.4.6). Catalysed by nucleoside-diphosphate kinase: L3BBH23_23740.
3. UTP => CTP. ATP + UTP + Ammonia <=> ADP + Orthophosphate + CTP (R00571, EC 6.3.4.2). Catalysed by CTP synthase: pyrG (L3BBH23_14440). Alternatively: ATP + UTP + L-Glutamine + H2O <=> ADP + Orthophosphate + CTP + L-Glutamate (R00573, EC 6.3.4.2). Catalysed by CTP synthase: pyrG.
4. CTP <=> CDP. ATP + CDP <=> ADP + CTP (R00570, EC 2.7.4.6). Catalysed by nucleoside-diphosphate kinase: L3BBH23_23740.

## Adenine ribonucleotide biosynthesis, IMP => ADP,ATP (module M00049, complete in this genome)
1. IMP => N6-(1,2-Dicarboxyethyl)-AMP. GTP + IMP + L-Aspartate <=> GDP + Orthophosphate + N6-(1,2-Dicarboxyethyl)-AMP (R01135, EC 6.3.4.4). Catalysed by adenylosuccinate synthase: purA (L3BBH23_14420).
2. N6-(1,2-Dicarboxyethyl)-AMP => AMP. N6-(1,2-Dicarboxyethyl)-AMP <=> Fumarate + AMP (R01083, EC 4.3.2.2). Catalysed by adenylosuccinate lyase: L3BBH23_14450.
3. AMP <=> ADP. ATP + AMP <=> 2 ADP (R00127, EC 2.7.4.3). Catalysed by adenylate kinase: adk (L3BBH23_03320).
4. ADP <=> ATP. ATP + NDP <=> ADP + Nucleoside triphosphate (R00331, EC 2.7.4.6). Catalysed by nucleoside-diphosphate kinase: L3BBH23_23740.

## Adenine ribonucleotide degradation, AMP => Urate (module M00958, partly present)
1. AMP => IMP. Reaction R00181. No gene is listed for this step.
2. IMP => Inosine. IMP + H2O <=> Inosine + Orthophosphate (R01126, EC 3.1.3.5). Catalysed by 5'-nucleotidase: L3BBH23_14260.
3. From the substrate of step 1: AMP => Adenosine. AMP + H2O <=> Adenosine + Orthophosphate (R00183, EC 3.1.3.5). Catalysed by 5'-nucleotidase: L3BBH23_14260.
4. Adenosine => Inosine. Adenosine + H2O <=> Inosine + Ammonia (R01560, EC 3.5.4.4). Catalysed by adenosine deaminase: L3BBH23_17800; purine-nucleoside/S-methyl-5'-thioadenosine phosphorylase / adenosine deaminase: ylmD (L3BBH23_10940).
5. Inosine <=> Hypoxanthine. Inosine + Orthophosphate <=> Hypoxanthine + alpha-D-Ribose 1-phosphate (R01863, EC 2.4.2.1). Catalysed by purine-nucleoside phosphorylase: punA (L3BBH23_06660); purine-nucleoside phosphorylase: L3BBH23_22410; purine-nucleoside/S-methyl-5'-thioadenosine phosphorylase / adenosine deaminase: ylmD.
6. Hypoxanthine => Xanthine. Reaction R01768 or R01769. No gene is listed for this step.
7. Xanthine => Urate. Reaction R02103 or R02107. No gene is listed for this step.

## Guanine ribonucleotide degradation, GMP => Urate (module M00959, partly present)
1. GMP => Guanosine. GMP + H2O <=> Guanosine + Orthophosphate (R01227, EC 3.1.3.5). Catalysed by 5'-nucleotidase: L3BBH23_14260.
2. Guanosine <=> Guanine. Guanosine + Orthophosphate <=> Guanine + alpha-D-Ribose 1-phosphate (R02147, EC 2.4.2.1). Catalysed by purine-nucleoside phosphorylase: punA; purine-nucleoside phosphorylase: L3BBH23_22410; purine-nucleoside/S-methyl-5'-thioadenosine phosphorylase / adenosine deaminase: ylmD.
3. Guanine => Xanthine. Reaction R01676. No gene is listed for this step.
4. Xanthine => Urate. Reaction R02103 or R02107. No gene is listed for this step.

## Further reactions
Adenine <=> AMP. AMP + Diphosphate <=> Adenine + 5-Phospho-alpha-D-ribose 1-diphosphate (R00190, EC 2.4.2.7). Catalysed by adenine phosphoribosyltransferase: apt (L3BBH23_15590).
Hypoxanthine => IMP. IMP + Diphosphate <=> Hypoxanthine + 5-Phospho-alpha-D-ribose 1-diphosphate (R01132, EC 2.4.2.8). Catalysed by hypoxanthine phosphoribosyltransferase: hpt (L3BBH23_01000).
dGTP => Deoxyguanosine. dGTP + H2O <=> Deoxyguanosine + Triphosphate (R01856, EC 3.1.5.1). Catalysed by dGTPase: L3BBH23_22260.
dGMP => Deoxyguanosine. dGMP + H2O <=> Deoxyguanosine + Orthophosphate (R01968, EC 3.1.3.5). Catalysed by 5'-nucleotidase: L3BBH23_14260.
Deoxyguanosine <=> Guanine. Deoxyguanosine + Orthophosphate <=> Guanine + 2-Deoxy-D-ribose 1-phosphate (R01969, EC 2.4.2.1). Catalysed by purine-nucleoside phosphorylase: punA; purine-nucleoside phosphorylase: L3BBH23_22410.
Guanine => GMP. GMP + Diphosphate <=> Guanine + 5-Phospho-alpha-D-ribose 1-diphosphate (R01229, EC 2.4.2.22, 2.4.2.8). Catalysed by hypoxanthine phosphoribosyltransferase: hpt; xanthine phosphoribosyltransferase: xpt1 (L3BBH23_12730).
dGMP <=> dGDP. ATP + dGMP <=> ADP + dGDP (R02090, EC 2.7.4.8). Catalysed by guanylate kinase: gmk.
Uracil => UMP. UMP + Diphosphate <=> Uracil + 5-Phospho-alpha-D-ribose 1-diphosphate (R00966, EC 2.4.2.9). Catalysed by uracil phosphoribosyltransferase: upp (L3BBH23_00720); pyrimidine operon attenuation protein / uracil phosphoribosyltransferase: pyrR (L3BBH23_06380).
UMP => Uridine. UMP + H2O <=> Uridine + Orthophosphate (R00963, EC 3.1.3.5). Catalysed by 5'-nucleotidase: L3BBH23_14260.
Uridine => UMP. ATP + Uridine <=> ADP + UMP (R00964, EC 2.7.1.48). Catalysed by uridine kinase: L3BBH23_09750, udk (L3BBH23_12910).
Uridine => UMP. GTP + Uridine <=> GDP + UMP (R00968, EC 2.7.1.48). Catalysed by uridine kinase: L3BBH23_09750, udk.
Uridine <=> Uracil. Uridine + Orthophosphate <=> Uracil + alpha-D-Ribose 1-phosphate (R01876, EC 2.4.2.2). Catalysed by pyrimidine-nucleoside phosphorylase: deoA (L3BBH23_13900).
CMP => Cytidine. CMP + H2O <=> Cytidine + Orthophosphate (R00511, EC 3.1.3.5). Catalysed by 5'-nucleotidase: L3BBH23_14260.
Cytidine => CMP. ATP + Cytidine <=> ADP + CMP (R00513, EC 2.7.1.48). Catalysed by uridine kinase: L3BBH23_09750, udk.
CMP <=> CDP. ATP + CMP <=> ADP + CDP (R00512, EC 2.7.4.25). Catalysed by CMP/dCMP kinase: cmk (L3BBH23_14560).
Cytidine => CMP. GTP + Cytidine <=> GDP + CMP (R00517, EC 2.7.1.48). Catalysed by uridine kinase: L3BBH23_09750, udk.
Cytidine => Uridine. Cytidine + H2O <=> Uridine + Ammonia (R01878, EC 3.5.4.5). Catalysed by cytidine deaminase: cdd (L3BBH23_14850).
Cytidine <=> Cytosine. Cytidine + Orthophosphate <=> Cytosine + alpha-D-Ribose 1-phosphate (R02296, EC 2.4.2.2). Catalysed by pyrimidine-nucleoside phosphorylase: deoA.
dCMP => dUMP. dCMP + H2O <=> dUMP + Ammonia (R01663, EC 3.5.4.12). Catalysed by dCMP deaminase: L3BBH23_12030.
dUMP => dUDP. ATP + dUMP <=> ADP + dUDP (R02098, EC 2.7.4.9). Catalysed by dTMP kinase: tmk.
dUMP => Deoxyuridine. dUMP + H2O <=> Deoxyuridine + Orthophosphate (R02102, EC 3.1.3.5). Catalysed by 5'-nucleotidase: L3BBH23_14260.
Deoxyuridine => dUMP. ATP + Deoxyuridine <=> ADP + dUMP (R02099, EC 2.7.1.21). Catalysed by thymidine kinase: tdk (L3BBH23_02560).
dCMP => Deoxycytidine. dCMP + H2O <=> Deoxycytidine + Orthophosphate (R01664, EC 3.1.3.5). Catalysed by 5'-nucleotidase: L3BBH23_14260.
dCMP <=> dCDP. ATP + dCMP <=> ADP + dCDP (R01665, EC 2.7.4.25). Catalysed by CMP/dCMP kinase: cmk.
Deoxycytidine => Deoxyuridine. Deoxycytidine + H2O <=> Deoxyuridine + Ammonia (R02485, EC 3.5.4.5). Catalysed by cytidine deaminase: cdd.
dTMP => Thymidine. dTMP + H2O <=> Thymidine + Orthophosphate (R01569, EC 3.1.3.5). Catalysed by 5'-nucleotidase: L3BBH23_14260.
Thymidine => dTMP. ATP + Thymidine <=> ADP + dTMP (R01567, EC 2.7.1.21). Catalysed by thymidine kinase: tdk.
Thymidine <=> Thymine. Thymidine + Orthophosphate <=> Thymine + 2-Deoxy-D-ribose 1-phosphate (R01570, EC 2.4.2.2). Catalysed by pyrimidine-nucleoside phosphorylase: deoA.
dTTP => dTMP. dTTP + H2O <=> dTMP + Diphosphate (R11323, EC 3.6.1.-). Catalysed by nucleoside triphosphate pyrophosphatase: maf (L3BBH23_24740).
Adenosine <=> Adenine. Adenosine + Orthophosphate <=> Adenine + alpha-D-Ribose 1-phosphate (R01561, EC 2.4.2.1). Catalysed by purine-nucleoside phosphorylase: punA; purine-nucleoside phosphorylase: L3BBH23_22410; purine-nucleoside/S-methyl-5'-thioadenosine phosphorylase / adenosine deaminase: ylmD.
Xanthine => Xanthosine 5'-phosphate. Xanthosine 5'-phosphate + Diphosphate <=> Xanthine + 5-Phospho-alpha-D-ribose 1-diphosphate (R02142, EC 2.4.2.22, 2.4.2.8). Catalysed by hypoxanthine phosphoribosyltransferase: hpt; xanthine phosphoribosyltransferase: xpt1.
Xanthosine 5'-phosphate => Xanthosine. Xanthosine 5'-phosphate + H2O <=> Xanthosine + Orthophosphate (R02719, EC 3.1.3.5). Catalysed by 5'-nucleotidase: L3BBH23_14260.
Xanthosine <=> Xanthine. Xanthosine + Orthophosphate <=> Xanthine + alpha-D-Ribose 1-phosphate (R02297, EC 2.4.2.1). Catalysed by purine-nucleoside phosphorylase: punA; purine-nucleoside phosphorylase: L3BBH23_22410.
ATP => ADP. ATP + H2O <=> ADP + Orthophosphate (R00086, EC 3.6.1.15). Catalysed by nucleoside-triphosphatase: L3BBH23_10560.
ATP => dATP. ATP + Formate <=> dATP + CO2 + H2O (R11634, EC 1.1.98.6). Catalysed by ribonucleoside-triphosphate reductase (formate): nrdD_1 (L3BBH23_09490), nrdD_2 (L3BBH23_26990).
GTP => dGTP. GTP + Formate <=> dGTP + CO2 + H2O (R11633, EC 1.1.98.6). Catalysed by ribonucleoside-triphosphate reductase (formate): nrdD_1, nrdD_2.
UTP => UMP. UTP + H2O <=> UMP + Diphosphate (R00662, EC 3.6.1.-). Catalysed by nucleoside triphosphate pyrophosphatase: maf.
UTP => dUTP. UTP + Formate <=> dUTP + CO2 + H2O (R11635, EC 1.1.98.6). Catalysed by ribonucleoside-triphosphate reductase (formate): nrdD_1, nrdD_2.
CTP => CMP. CTP + H2O <=> CMP + Diphosphate (R00515, EC 3.6.1.-). Catalysed by nucleoside triphosphate pyrophosphatase: maf.
CTP => dCTP. CTP + Formate <=> dCTP + CO2 + H2O (R11636, EC 1.1.98.6). Catalysed by ribonucleoside-triphosphate reductase (formate): nrdD_1, nrdD_2.
dIDP <=> dITP. ATP + dIDP <=> ADP + dITP (R03530, EC 2.7.4.6). Catalysed by nucleoside-diphosphate kinase: L3BBH23_23740.
2'-Deoxyinosine 5'-phosphate => Deoxyinosine. 2'-Deoxyinosine 5'-phosphate + H2O <=> Deoxyinosine + Orthophosphate (R12958, EC 3.1.3.5). Catalysed by 5'-nucleotidase: L3BBH23_14260.
Deoxyinosine <=> Hypoxanthine. Deoxyinosine + Orthophosphate <=> Hypoxanthine + 2-Deoxy-D-ribose 1-phosphate (R02748, EC 2.4.2.1). Catalysed by purine-nucleoside phosphorylase: punA; purine-nucleoside phosphorylase: L3BBH23_22410.
IDP <=> ITP. ATP + IDP <=> ADP + ITP (R00722, EC 2.7.4.6). Catalysed by nucleoside-diphosphate kinase: L3BBH23_23740.
dAMP <=> dADP. ATP + dAMP <=> ADP + dADP (R01547, EC 2.7.4.3). Catalysed by adenylate kinase: adk.
dAMP => Deoxyadenosine. dAMP + H2O <=> Deoxyadenosine + Orthophosphate (R02088, EC 3.1.3.5). Catalysed by 5'-nucleotidase: L3BBH23_14260.
Deoxyadenosine => Deoxyinosine. Deoxyadenosine + H2O <=> Deoxyinosine + Ammonia (R02556, EC 3.5.4.4). Catalysed by adenosine deaminase: L3BBH23_17800.
Deoxyadenosine <=> Adenine. Deoxyadenosine + Orthophosphate <=> Adenine + 2-Deoxy-D-ribose 1-phosphate (R02557, EC 2.4.2.1). Catalysed by purine-nucleoside phosphorylase: punA; purine-nucleoside phosphorylase: L3BBH23_22410.

## Modules complete in this genome
Adenine ribonucleotide biosynthesis, IMP => ADP,ATP (M00049)
Guanine ribonucleotide biosynthesis, IMP => GDP,GTP (M00050)
Pyrimidine ribonucleotide biosynthesis, UMP => UDP/UTP,CDP/CTP (M00052)
Deoxyribonucleotide biosynthesis, ADP/GDP/CDP/UDP => dATP/dGTP/dCTP/dUTP (M00053)
Pyrimidine deoxyribonucleotide biosynthesis, UDP => dTTP (M00938)
